A KEGG organism pathway
Organism: Sphingobium fuliginis ATCC 27551 (Prokaryotes > Bacteria > Alphaproteobacteria > Sphingobium)
Genes are placed on KEGG's reference pathway by orthology. The organism may not use every step.
Only part of this genome's gene assignments is listed here.

Reactions:
  3-Oxopropanoate => Acetyl-CoA. 3-Oxopropanoate + CoA + NAD+ <=> Acetyl-CoA + CO2 + NADH + H+ (R00705, EC 1.2.1.18, 1.2.1.27). Catalysed by malonate-semialdehyde dehydrogenase (acetylating) / methylmalonate-semialdehyde dehydrogenase: FIL70_19980.
  3-Oxopropanoate => Acetyl-CoA. 3-Oxopropanoate + CoA + NADP+ <=> Acetyl-CoA + CO2 + NADPH + H+ (R00706, EC 1.2.1.18). Catalysed by malonate-semialdehyde dehydrogenase (acetylating) / methylmalonate-semialdehyde dehydrogenase: FIL70_19980.
  Glycerone phosphate => D-Glyceraldehyde 3-phosphate. D-Glyceraldehyde 3-phosphate <=> Glycerone phosphate (R01015, EC 5.3.1.1). Catalysed by triosephosphate isomerase (TIM): FIL70_02730.

The pathway described above: Inositol phosphate metabolism - Sphingobium fuliginis ATCC 27551
KEGG pathway sufl00562
Class: Metabolism > Carbohydrate metabolism
